Glycerophospholipid metabolism in Saccharomyces cerevisiae S288C (part 1 of 3)
Subsystem of Model Exported from COBRA Toolbox (hongzhonglu/yeast_GEM_multi_omics_analysis), a genome-scale metabolic model of Saccharomyces cerevisiae S288C. It holds 347 reactions and 25 genes.

1. choline phosphate cytididyltransferase
   choline phosphate + CTP + H+ -> CDP-choline + diphosphate  (cytoplasm)
   Genes: PCT1 [YGR202C]

2. ethanolamine kinase
   ATP + ethanolamine -> ADP + H+ + O-phosphoethanolamine  (cytoplasm)
   Genes: EKI1 [YDR147W] or CKI1 [YLR133W]

3. phosphoethanolamine cytidyltransferase
   CTP + H+ + O-phosphoethanolamine -> CDP-ethanolamine + diphosphate  (cytoplasm)
   Genes: ECT1 [YGR007W]

4. glycerol-3-phosphate dehydrogenase (NAD)
   dihydroxyacetone phosphate + H+ + NADH -> glycerol 3-phosphate + NAD  (cytoplasm)
   Genes: GPD1 [YDL022W] or GPD2 [YOL059W]

5. glycerol-3-phosphate dehydrogenase (NAD)
   dihydroxyacetone phosphate + H+ + NADH -> glycerol 3-phosphate + NAD  (cytoplasm)
   Genes: GPD2 [YOL059W]

6. acyl dhap reductase (16:0), ER membrane
   H+ + NADPH + acylglycerone phosphate (16:0) -> NADP(+) + 1-acyl-sn-glycerol 3-phosphate (16:0)  (cytoplasm)
   Genes: AYR1 [YIL124W]

7. acyl dhap reductase (16:1), ER membrane
   H+ + NADPH + acylglycerone phosphate (16:1) -> NADP(+) + 1-acyl-sn-glycerol 3-phosphate (16:1)  (cytoplasm)
   Genes: AYR1 [YIL124W]

8. acyl dhap reductase (18:0), ER membrane
   H+ + NADPH + acylglycerone phosphate (18:0) -> NADP(+) + 1-acyl-sn-glycerol 3-phosphate (18:0)  (cytoplasm)
   Genes: AYR1 [YIL124W]

9. acyl dhap reductase (18:1), ER membrane
   H+ + NADPH + acylglycerone phosphate (18:1) -> NADP(+) + 1-acyl-sn-glycerol 3-phosphate (18:1)  (cytoplasm)
   Genes: AYR1 [YIL124W]

10. acyl dhap reductase (16:0), lipid particle
   H+ + acylglycerone phosphate (16:0) + NADPH -> 1-acyl-sn-glycerol 3-phosphate (16:0) + NADP(+)  (cytoplasm)
   Genes: AYR1 [YIL124W]

11. acyl dhap reductase (16:1), lipid particle
   H+ + acylglycerone phosphate (16:1) + NADPH -> 1-acyl-sn-glycerol 3-phosphate (16:1) + NADP(+)  (cytoplasm)
   Genes: AYR1 [YIL124W]

12. acyl dhap reductase (18:0), lipid particle
   H+ + acylglycerone phosphate (18:0) + NADPH -> 1-acyl-sn-glycerol 3-phosphate (18:0) + NADP(+)  (cytoplasm)
   Genes: AYR1 [YIL124W]

13. acyl dhap reductase (18:1), lipid particle
   H+ + acylglycerone phosphate (18:1) + NADPH -> 1-acyl-sn-glycerol 3-phosphate (18:1) + NADP(+)  (cytoplasm)
   Genes: AYR1 [YIL124W]

14. CDP-diacylglycerol synthase (1-16:0, 2-16:1), ER membrane
   H+ + phosphatidate (1-16:0, 2-16:1) + CTP <-> diphosphate + CDP-diacylglycerol (1-16:0, 2-16:1)  (cytoplasm)
   Genes: CDS1 [YBR029C]

15. PS synthase (1-16:0, 2-16:1), ER membrane
   CDP-diacylglycerol (1-16:0, 2-16:1) + L-serine -> 2 H+ + CMP + phosphatidyl-L-serine (1-16:0, 2-16:1)  (cytoplasm)
   Genes: CHO1 [YER026C]
   Note: model.S(1281,1138) curated (PR #222)

16. CDP-diacylglycerol synthase (1-16:1, 2-16:1), ER membrane
   H+ + phosphatidate (1-16:1, 2-16:1) + CTP <-> diphosphate + CDP-diacylglycerol (1-16:1, 2-16:1)  (cytoplasm)
   Genes: CDS1 [YBR029C]

17. PS synthase (1-16:1, 2-16:1), ER membrane
   CDP-diacylglycerol (1-16:1, 2-16:1) + L-serine -> 2 H+ + CMP + phosphatidyl-L-serine (1-16:1, 2-16:1)  (cytoplasm)
   Genes: CHO1 [YER026C]
   Note: model.S(1281,1139) curated (PR #222)

18. CDP-diacylglycerol synthase (1-18:0, 2-16:1), ER membrane
   H+ + phosphatidate (1-18:0, 2-16:1) + CTP <-> diphosphate + CDP-diacylglycerol (1-18:0, 2-16:1)  (cytoplasm)
   Genes: CDS1 [YBR029C]

19. PS synthase (1-18:0, 2-16:1), ER membrane
   CDP-diacylglycerol (1-18:0, 2-16:1) + L-serine -> 2 H+ + CMP + phosphatidyl-L-serine (1-18:0, 2-16:1)  (cytoplasm)
   Genes: CHO1 [YER026C]
   Note: model.S(1281,1140) curated (PR #222)

20. CDP-diacylglycerol synthase (1-16:0, 2-18:1), ER membrane
   H+ + phosphatidate (1-16:0, 2-18:1) + CTP <-> diphosphate + CDP-diacylglycerol (1-16:0, 2-18:1)  (cytoplasm)
   Genes: CDS1 [YBR029C]

21. PS synthase (1-16:0, 2-18:1), ER membrane
   CDP-diacylglycerol (1-16:0, 2-18:1) + L-serine -> 2 H+ + CMP + phosphatidyl-L-serine (1-16:0, 2-18:1)  (cytoplasm)
   Genes: CHO1 [YER026C]
   Note: model.S(1281,1142) curated (PR #222)

22. CDP-diacylglycerol synthase (1-16:0, 2-16:1), mitochondrial membrane
   phosphatidate (1-16:0, 2-16:1) + CTP + H+ <-> diphosphate + CDP-diacylglycerol (1-16:0, 2-16:1)  (cytoplasm)
   Genes: CDS1 [YBR029C]

23. CL synthase (1-16:0, 2-16:1, 3-16:0, 4-16:1), mitochondrial membrane
   CDP-diacylglycerol (1-16:0, 2-16:1) + phosphatidylglycerol (1-16:0, 2-16:1) -> 2 H+ + CMP + cardiolipin (1-16:0, 2-16:1, 3-16:0, 4-16:1)  (cytoplasm)
   Genes: CRD1 [YDL142C]
   Note: model.S(1588,1240) curated (PR #222)

24. CL synthase (1-16:0, 2-16:1, 3-16:1, 4-16:1), mitochondrial membrane
   CDP-diacylglycerol (1-16:0, 2-16:1) + phosphatidylglycerol (1-16:1, 2-16:1) -> 2 H+ + CMP + cardiolipin (1-16:0, 2-16:1, 3-16:1, 4-16:1)  (cytoplasm)
   Genes: CRD1 [YDL142C]
   Note: model.S(1588,1241) curated (PR #222)

25. MLCL (1-16:0, 2-16:1, 4-16:1):PC (1-16:0, 2-16:1) acyltransferase, mitochondrial membrane
   monolysocardiolipin (1-16:0, 2-16:1, 4-16:1) + phosphatidylcholine (1-16:0, 2-16:1) <-> cardiolipin (1-16:0, 2-16:1, 3-16:1, 4-16:1) + 1-acylglycerophosphocholine (16:0)  (cytoplasm)
   Genes: TAZ1 [YPR140W]

26. MLCL (1-16:0, 2-16:1, 4-16:1):PC (1-16:1, 2-16:1) acyltransferase, mitochondrial membrane
   monolysocardiolipin (1-16:0, 2-16:1, 4-16:1) + phosphatidylcholine (1-16:1, 2-16:1) <-> cardiolipin (1-16:0, 2-16:1, 3-16:1, 4-16:1) + 1-acylglycerophosphocholine (16:1)  (cytoplasm)
   Genes: TAZ1 [YPR140W]

27. MLCL (1-16:0, 2-16:1, 4-16:1):PC (1-18:0, 2-16:1) acyltransferase, mitochondrial membrane
   monolysocardiolipin (1-16:0, 2-16:1, 4-16:1) + phosphatidylcholine (1-18:0, 2-16:1) <-> cardiolipin (1-16:0, 2-16:1, 3-16:1, 4-16:1) + 1-acylglycerophosphocholine (18:0)  (cytoplasm)
   Genes: TAZ1 [YPR140W]

28. MLCL (1-16:0, 2-16:1, 4-16:1):PC (1-18:1, 2-16:1) acyltransferase, mitochondrial membrane
   monolysocardiolipin (1-16:0, 2-16:1, 4-16:1) + phosphatidylcholine (1-18:1, 2-16:1) <-> cardiolipin (1-16:0, 2-16:1, 3-16:1, 4-16:1) + 1-acylglycerophosphocholine (18:1)  (cytoplasm)
   Genes: TAZ1 [YPR140W]

29. MLCL (2-16:1, 3-16:0, 4-16:1):PC (1-18:1, 2-16:1) acyltransferase, mitochondrial membrane
   monolysocardiolipin (2-16:1, 3-16:0, 4-16:1) + phosphatidylcholine (1-18:1, 2-16:1) <-> cardiolipin (1-16:1, 2-16:1, 3-16:0, 4-16:1) + 1-acylglycerophosphocholine (18:1)  (cytoplasm)
   Genes: TAZ1 [YPR140W]

30. CL (1-16:1, 2-16:1, 3-16:0, 4-16:1) phospholipase (3-position), mitochondrial membrane
   H2O + cardiolipin (1-16:1, 2-16:1, 3-16:0, 4-16:1) -> H+ + palmitate + monolysocardiolipin (1-16:1, 2-16:1, 4-16:1)  (cytoplasm)
   Genes: CLD1 [YGR110W]

31. MLCL (1-16:1, 2-16:1, 4-16:1):PC (1-16:0, 2-16:1) acyltransferase, mitochondrial membrane
   monolysocardiolipin (1-16:1, 2-16:1, 4-16:1) + phosphatidylcholine (1-16:0, 2-16:1) <-> cardiolipin (1-16:1, 2-16:1, 3-16:1, 4-16:1) + 1-acylglycerophosphocholine (16:0)  (cytoplasm)
   Genes: TAZ1 [YPR140W]

32. MLCL (2-16:1, 3-16:1, 4-16:1):PC (1-16:0, 2-16:1) acyltransferase, mitochondrial membrane
   monolysocardiolipin (2-16:1, 3-16:1, 4-16:1) + phosphatidylcholine (1-16:0, 2-16:1) <-> cardiolipin (1-16:1, 2-16:1, 3-16:1, 4-16:1) + 1-acylglycerophosphocholine (16:0)  (cytoplasm)
   Genes: TAZ1 [YPR140W]

33. MLCL (2-16:1, 3-16:1, 4-16:1):PC (1-16:1, 2-16:1) acyltransferase, mitochondrial membrane
   monolysocardiolipin (2-16:1, 3-16:1, 4-16:1) + phosphatidylcholine (1-16:1, 2-16:1) <-> cardiolipin (1-16:1, 2-16:1, 3-16:1, 4-16:1) + 1-acylglycerophosphocholine (16:1)  (cytoplasm)
   Genes: TAZ1 [YPR140W]

34. MLCL (2-16:1, 3-16:1, 4-16:1):PC (1-18:0, 2-16:1) acyltransferase, mitochondrial membrane
   monolysocardiolipin (2-16:1, 3-16:1, 4-16:1) + phosphatidylcholine (1-18:0, 2-16:1) <-> cardiolipin (1-16:1, 2-16:1, 3-16:1, 4-16:1) + 1-acylglycerophosphocholine (18:0)  (cytoplasm)
   Genes: TAZ1 [YPR140W]

35. MLCL (2-16:1, 3-16:1, 4-16:1):PC (1-18:1, 2-16:1) acyltransferase, mitochondrial membrane
   monolysocardiolipin (2-16:1, 3-16:1, 4-16:1) + phosphatidylcholine (1-18:1, 2-16:1) <-> cardiolipin (1-16:1, 2-16:1, 3-16:1, 4-16:1) + 1-acylglycerophosphocholine (18:1)  (cytoplasm)
   Genes: TAZ1 [YPR140W]

36. MLCL (1-16:1, 2-16:1, 4-16:1):PC (1-16:1, 2-16:1) acyltransferase, mitochondrial membrane
   monolysocardiolipin (1-16:1, 2-16:1, 4-16:1) + phosphatidylcholine (1-16:1, 2-16:1) <-> cardiolipin (1-16:1, 2-16:1, 3-16:1, 4-16:1) + 1-acylglycerophosphocholine (16:1)  (cytoplasm)
   Genes: TAZ1 [YPR140W]

37. MLCL (1-16:1, 2-16:1, 4-16:1):PC (1-18:0, 2-16:1) acyltransferase, mitochondrial membrane
   monolysocardiolipin (1-16:1, 2-16:1, 4-16:1) + phosphatidylcholine (1-18:0, 2-16:1) <-> cardiolipin (1-16:1, 2-16:1, 3-16:1, 4-16:1) + 1-acylglycerophosphocholine (18:0)  (cytoplasm)
   Genes: TAZ1 [YPR140W]

38. MLCL (1-16:1, 2-16:1, 4-16:1):PC (1-18:1, 2-16:1) acyltransferase, mitochondrial membrane
   monolysocardiolipin (1-16:1, 2-16:1, 4-16:1) + phosphatidylcholine (1-18:1, 2-16:1) <-> cardiolipin (1-16:1, 2-16:1, 3-16:1, 4-16:1) + 1-acylglycerophosphocholine (18:1)  (cytoplasm)
   Genes: TAZ1 [YPR140W]

39. MLCL (2-16:1, 3-16:0, 4-16:1):PC (1-18:1, 2-18:1) acyltransferase, mitochondrial membrane
   monolysocardiolipin (2-16:1, 3-16:0, 4-16:1) + phosphatidylcholine (1-18:1, 2-18:1) <-> cardiolipin (1-18:1, 2-16:1, 3-16:0, 4-16:1) + 1-acylglycerophosphocholine (18:1)  (cytoplasm)
   Genes: TAZ1 [YPR140W]

40. MLCL (2-16:1, 3-16:0, 4-16:1):PC (1-16:0, 2-18:1) acyltransferase, mitochondrial membrane
   monolysocardiolipin (2-16:1, 3-16:0, 4-16:1) + phosphatidylcholine (1-16:0, 2-18:1) <-> cardiolipin (1-18:1, 2-16:1, 3-16:0, 4-16:1) + 1-acylglycerophosphocholine (16:0)  (cytoplasm)
   Genes: TAZ1 [YPR140W]

41. MLCL (2-16:1, 3-16:0, 4-16:1):PC (1-16:1, 2-18:1) acyltransferase, mitochondrial membrane
   monolysocardiolipin (2-16:1, 3-16:0, 4-16:1) + phosphatidylcholine (1-16:1, 2-18:1) <-> cardiolipin (1-18:1, 2-16:1, 3-16:0, 4-16:1) + 1-acylglycerophosphocholine (16:1)  (cytoplasm)
   Genes: TAZ1 [YPR140W]

42. MLCL (2-16:1, 3-16:0, 4-16:1):PC (1-18:0, 2-18:1) acyltransferase, mitochondrial membrane
   monolysocardiolipin (2-16:1, 3-16:0, 4-16:1) + phosphatidylcholine (1-18:0, 2-18:1) <-> cardiolipin (1-18:1, 2-16:1, 3-16:0, 4-16:1) + 1-acylglycerophosphocholine (18:0)  (cytoplasm)
   Genes: TAZ1 [YPR140W]

43. MLCL (2-16:1, 3-16:0, 4-16:1):PC (1-18:0, 2-16:1) acyltransferase, mitochondrial membrane
   monolysocardiolipin (2-16:1, 3-16:0, 4-16:1) + phosphatidylcholine (1-18:0, 2-16:1) <-> cardiolipin (1-16:1, 2-16:1, 3-16:0, 4-16:1) + 1-acylglycerophosphocholine (18:0)  (cytoplasm)
   Genes: TAZ1 [YPR140W]

44. MLCL (2-16:1, 3-16:0, 4-16:1):PC (1-16:0, 2-16:1) acyltransferase, mitochondrial membrane
   monolysocardiolipin (2-16:1, 3-16:0, 4-16:1) + phosphatidylcholine (1-16:0, 2-16:1) <-> cardiolipin (1-16:1, 2-16:1, 3-16:0, 4-16:1) + 1-acylglycerophosphocholine (16:0)  (cytoplasm)
   Genes: TAZ1 [YPR140W]

45. MLCL (2-16:1, 3-16:0, 4-16:1):PC (1-16:1, 2-16:1) acyltransferase, mitochondrial membrane
   monolysocardiolipin (2-16:1, 3-16:0, 4-16:1) + phosphatidylcholine (1-16:1, 2-16:1) <-> cardiolipin (1-16:1, 2-16:1, 3-16:0, 4-16:1) + 1-acylglycerophosphocholine (16:1)  (cytoplasm)
   Genes: TAZ1 [YPR140W]

46. MLCL (2-16:1, 3-16:1, 4-16:1):PC (1-16:1, 2-18:1) acyltransferase, mitochondrial membrane
   monolysocardiolipin (2-16:1, 3-16:1, 4-16:1) + phosphatidylcholine (1-16:1, 2-18:1) <-> cardiolipin (1-18:1, 2-16:1, 3-16:1, 4-16:1) + 1-acylglycerophosphocholine (16:1)  (cytoplasm)
   Genes: TAZ1 [YPR140W]

47. MLCL (2-16:1, 3-16:1, 4-16:1):PC (1-16:0, 2-18:1) acyltransferase, mitochondrial membrane
   monolysocardiolipin (2-16:1, 3-16:1, 4-16:1) + phosphatidylcholine (1-16:0, 2-18:1) <-> cardiolipin (1-18:1, 2-16:1, 3-16:1, 4-16:1) + 1-acylglycerophosphocholine (16:0)  (cytoplasm)
   Genes: TAZ1 [YPR140W]

48. MLCL (2-16:1, 3-16:1, 4-16:1):PC (1-18:0, 2-18:1) acyltransferase, mitochondrial membrane
   monolysocardiolipin (2-16:1, 3-16:1, 4-16:1) + phosphatidylcholine (1-18:0, 2-18:1) <-> cardiolipin (1-18:1, 2-16:1, 3-16:1, 4-16:1) + 1-acylglycerophosphocholine (18:0)  (cytoplasm)
   Genes: TAZ1 [YPR140W]

49. MLCL (2-16:1, 3-16:1, 4-16:1):PC (1-18:1, 2-18:1) acyltransferase, mitochondrial membrane
   monolysocardiolipin (2-16:1, 3-16:1, 4-16:1) + phosphatidylcholine (1-18:1, 2-18:1) <-> cardiolipin (1-18:1, 2-16:1, 3-16:1, 4-16:1) + 1-acylglycerophosphocholine (18:1)  (cytoplasm)
   Genes: TAZ1 [YPR140W]

50. MLCL (1-18:1, 2-16:1, 4-16:1):PC (1-16:0, 2-16:1) acyltransferase, mitochondrial membrane
   monolysocardiolipin (1-18:1, 2-16:1, 4-16:1) + phosphatidylcholine (1-16:0, 2-16:1) <-> cardiolipin (1-18:1, 2-16:1, 3-16:1, 4-16:1) + 1-acylglycerophosphocholine (16:0)  (cytoplasm)
   Genes: TAZ1 [YPR140W]

51. MLCL (1-18:1, 2-16:1, 4-16:1):PC (1-16:1, 2-16:1) acyltransferase, mitochondrial membrane
   monolysocardiolipin (1-18:1, 2-16:1, 4-16:1) + phosphatidylcholine (1-16:1, 2-16:1) <-> cardiolipin (1-18:1, 2-16:1, 3-16:1, 4-16:1) + 1-acylglycerophosphocholine (16:1)  (cytoplasm)
   Genes: TAZ1 [YPR140W]

52. MLCL (1-18:1, 2-16:1, 4-16:1):PC (1-18:0, 2-16:1) acyltransferase, mitochondrial membrane
   monolysocardiolipin (1-18:1, 2-16:1, 4-16:1) + phosphatidylcholine (1-18:0, 2-16:1) <-> cardiolipin (1-18:1, 2-16:1, 3-16:1, 4-16:1) + 1-acylglycerophosphocholine (18:0)  (cytoplasm)
   Genes: TAZ1 [YPR140W]

53. MLCL (1-18:1, 2-16:1, 4-16:1):PC (1-18:1, 2-16:1) acyltransferase, mitochondrial membrane
   monolysocardiolipin (1-18:1, 2-16:1, 4-16:1) + phosphatidylcholine (1-18:1, 2-16:1) <-> cardiolipin (1-18:1, 2-16:1, 3-16:1, 4-16:1) + 1-acylglycerophosphocholine (18:1)  (cytoplasm)
   Genes: TAZ1 [YPR140W]

54. MLCL (2-16:1, 3-18:0, 4-16:1):PC (1-18:1, 2-16:1) acyltransferase, mitochondrial membrane
   monolysocardiolipin (2-16:1, 3-18:0, 4-16:1) + phosphatidylcholine (1-18:1, 2-16:1) <-> cardiolipin (1-16:1, 2-16:1, 3-18:0, 4-16:1) + 1-acylglycerophosphocholine (18:1)  (cytoplasm)
   Genes: TAZ1 [YPR140W]

55. MLCL (2-16:1, 3-18:0, 4-16:1):PC (1-16:0, 2-16:1) acyltransferase, mitochondrial membrane
   monolysocardiolipin (2-16:1, 3-18:0, 4-16:1) + phosphatidylcholine (1-16:0, 2-16:1) <-> cardiolipin (1-16:1, 2-16:1, 3-18:0, 4-16:1) + 1-acylglycerophosphocholine (16:0)  (cytoplasm)
   Genes: TAZ1 [YPR140W]

56. MLCL (2-16:1, 3-18:0, 4-16:1):PC (1-16:1, 2-16:1) acyltransferase, mitochondrial membrane
   monolysocardiolipin (2-16:1, 3-18:0, 4-16:1) + phosphatidylcholine (1-16:1, 2-16:1) <-> cardiolipin (1-16:1, 2-16:1, 3-18:0, 4-16:1) + 1-acylglycerophosphocholine (16:1)  (cytoplasm)
   Genes: TAZ1 [YPR140W]

57. MLCL (2-16:1, 3-18:0, 4-16:1):PC (1-18:0, 2-16:1) acyltransferase, mitochondrial membrane
   monolysocardiolipin (2-16:1, 3-18:0, 4-16:1) + phosphatidylcholine (1-18:0, 2-16:1) <-> cardiolipin (1-16:1, 2-16:1, 3-18:0, 4-16:1) + 1-acylglycerophosphocholine (18:0)  (cytoplasm)
   Genes: TAZ1 [YPR140W]

58. MLCL (2-16:1, 3-18:0, 4-16:1):PC (1-18:0, 2-18:1) acyltransferase, mitochondrial membrane
   monolysocardiolipin (2-16:1, 3-18:0, 4-16:1) + phosphatidylcholine (1-18:0, 2-18:1) <-> cardiolipin (1-18:1, 2-16:1, 3-18:0, 4-16:1) + 1-acylglycerophosphocholine (18:0)  (cytoplasm)
   Genes: TAZ1 [YPR140W]

59. MLCL (2-16:1, 3-18:0, 4-16:1):PC (1-16:0, 2-18:1) acyltransferase, mitochondrial membrane
   monolysocardiolipin (2-16:1, 3-18:0, 4-16:1) + phosphatidylcholine (1-16:0, 2-18:1) <-> cardiolipin (1-18:1, 2-16:1, 3-18:0, 4-16:1) + 1-acylglycerophosphocholine (16:0)  (cytoplasm)
   Genes: TAZ1 [YPR140W]

60. MLCL (2-16:1, 3-18:0, 4-16:1):PC (1-16:1, 2-18:1) acyltransferase, mitochondrial membrane
   monolysocardiolipin (2-16:1, 3-18:0, 4-16:1) + phosphatidylcholine (1-16:1, 2-18:1) <-> cardiolipin (1-18:1, 2-16:1, 3-18:0, 4-16:1) + 1-acylglycerophosphocholine (16:1)  (cytoplasm)
   Genes: TAZ1 [YPR140W]

61. MLCL (2-16:1, 3-18:0, 4-16:1):PC (1-18:1, 2-18:1) acyltransferase, mitochondrial membrane
   monolysocardiolipin (2-16:1, 3-18:0, 4-16:1) + phosphatidylcholine (1-18:1, 2-18:1) <-> cardiolipin (1-18:1, 2-16:1, 3-18:0, 4-16:1) + 1-acylglycerophosphocholine (18:1)  (cytoplasm)
   Genes: TAZ1 [YPR140W]

62. MLCL (2-16:1, 3-18:1, 4-16:1):PC (1-18:1, 2-16:1) acyltransferase, mitochondrial membrane
   monolysocardiolipin (2-16:1, 3-18:1, 4-16:1) + phosphatidylcholine (1-18:1, 2-16:1) <-> cardiolipin (1-16:1, 2-16:1, 3-18:1, 4-16:1) + 1-acylglycerophosphocholine (18:1)  (cytoplasm)
   Genes: TAZ1 [YPR140W]

63. MLCL (2-16:1, 3-18:1, 4-16:1):PC (1-16:0, 2-16:1) acyltransferase, mitochondrial membrane
   monolysocardiolipin (2-16:1, 3-18:1, 4-16:1) + phosphatidylcholine (1-16:0, 2-16:1) <-> cardiolipin (1-16:1, 2-16:1, 3-18:1, 4-16:1) + 1-acylglycerophosphocholine (16:0)  (cytoplasm)
   Genes: TAZ1 [YPR140W]

64. MLCL (2-16:1, 3-18:1, 4-16:1):PC (1-16:1, 2-16:1) acyltransferase, mitochondrial membrane
   monolysocardiolipin (2-16:1, 3-18:1, 4-16:1) + phosphatidylcholine (1-16:1, 2-16:1) <-> cardiolipin (1-16:1, 2-16:1, 3-18:1, 4-16:1) + 1-acylglycerophosphocholine (16:1)  (cytoplasm)
   Genes: TAZ1 [YPR140W]

65. MLCL (2-16:1, 3-18:1, 4-16:1):PC (1-18:0, 2-16:1) acyltransferase, mitochondrial membrane
   monolysocardiolipin (2-16:1, 3-18:1, 4-16:1) + phosphatidylcholine (1-18:0, 2-16:1) <-> cardiolipin (1-16:1, 2-16:1, 3-18:1, 4-16:1) + 1-acylglycerophosphocholine (18:0)  (cytoplasm)
   Genes: TAZ1 [YPR140W]

66. MLCL (1-16:1, 2-16:1, 4-16:1):PC (1-16:0, 2-18:1) acyltransferase, mitochondrial membrane
   monolysocardiolipin (1-16:1, 2-16:1, 4-16:1) + phosphatidylcholine (1-16:0, 2-18:1) <-> cardiolipin (1-16:1, 2-16:1, 3-18:1, 4-16:1) + 1-acylglycerophosphocholine (16:0)  (cytoplasm)
   Genes: TAZ1 [YPR140W]

67. MLCL (1-16:1, 2-16:1, 4-16:1):PC (1-16:1, 2-18:1) acyltransferase, mitochondrial membrane
   monolysocardiolipin (1-16:1, 2-16:1, 4-16:1) + phosphatidylcholine (1-16:1, 2-18:1) <-> cardiolipin (1-16:1, 2-16:1, 3-18:1, 4-16:1) + 1-acylglycerophosphocholine (16:1)  (cytoplasm)
   Genes: TAZ1 [YPR140W]

68. MLCL (1-16:1, 2-16:1, 4-16:1):PC (1-18:0, 2-18:1) acyltransferase, mitochondrial membrane
   monolysocardiolipin (1-16:1, 2-16:1, 4-16:1) + phosphatidylcholine (1-18:0, 2-18:1) <-> cardiolipin (1-16:1, 2-16:1, 3-18:1, 4-16:1) + 1-acylglycerophosphocholine (18:0)  (cytoplasm)
   Genes: TAZ1 [YPR140W]

69. MLCL (1-16:1, 2-16:1, 4-16:1):PC (1-18:1, 2-18:1) acyltransferase, mitochondrial membrane
   monolysocardiolipin (1-16:1, 2-16:1, 4-16:1) + phosphatidylcholine (1-18:1, 2-18:1) <-> cardiolipin (1-16:1, 2-16:1, 3-18:1, 4-16:1) + 1-acylglycerophosphocholine (18:1)  (cytoplasm)
   Genes: TAZ1 [YPR140W]

70. MLCL (2-16:1, 3-18:1, 4-16:1):PC (1-18:1, 2-18:1) acyltransferase, mitochondrial membrane
   monolysocardiolipin (2-16:1, 3-18:1, 4-16:1) + phosphatidylcholine (1-18:1, 2-18:1) <-> cardiolipin (1-18:1, 2-16:1, 3-18:1, 4-16:1) + 1-acylglycerophosphocholine (18:1)  (cytoplasm)
   Genes: TAZ1 [YPR140W]

71. MLCL (2-16:1, 3-18:1, 4-16:1):PC (1-16:0, 2-18:1) acyltransferase, mitochondrial membrane
   monolysocardiolipin (2-16:1, 3-18:1, 4-16:1) + phosphatidylcholine (1-16:0, 2-18:1) <-> cardiolipin (1-18:1, 2-16:1, 3-18:1, 4-16:1) + 1-acylglycerophosphocholine (16:0)  (cytoplasm)
   Genes: TAZ1 [YPR140W]

72. MLCL (2-16:1, 3-18:1, 4-16:1):PC (1-16:1, 2-18:1) acyltransferase, mitochondrial membrane
   monolysocardiolipin (2-16:1, 3-18:1, 4-16:1) + phosphatidylcholine (1-16:1, 2-18:1) <-> cardiolipin (1-18:1, 2-16:1, 3-18:1, 4-16:1) + 1-acylglycerophosphocholine (16:1)  (cytoplasm)
   Genes: TAZ1 [YPR140W]

73. MLCL (2-16:1, 3-18:1, 4-16:1):PC (1-18:0, 2-18:1) acyltransferase, mitochondrial membrane
   monolysocardiolipin (2-16:1, 3-18:1, 4-16:1) + phosphatidylcholine (1-18:0, 2-18:1) <-> cardiolipin (1-18:1, 2-16:1, 3-18:1, 4-16:1) + 1-acylglycerophosphocholine (18:0)  (cytoplasm)
   Genes: TAZ1 [YPR140W]

74. MLCL (1-18:1, 2-16:1, 4-16:1):PC (1-16:0, 2-18:1) acyltransferase, mitochondrial membrane
   monolysocardiolipin (1-18:1, 2-16:1, 4-16:1) + phosphatidylcholine (1-16:0, 2-18:1) <-> cardiolipin (1-18:1, 2-16:1, 3-18:1, 4-16:1) + 1-acylglycerophosphocholine (16:0)  (cytoplasm)
   Genes: TAZ1 [YPR140W]

75. MLCL (1-18:1, 2-16:1, 4-16:1):PC (1-16:1, 2-18:1) acyltransferase, mitochondrial membrane
   monolysocardiolipin (1-18:1, 2-16:1, 4-16:1) + phosphatidylcholine (1-16:1, 2-18:1) <-> cardiolipin (1-18:1, 2-16:1, 3-18:1, 4-16:1) + 1-acylglycerophosphocholine (16:1)  (cytoplasm)
   Genes: TAZ1 [YPR140W]

76. MLCL (1-18:1, 2-16:1, 4-16:1):PC (1-18:0, 2-18:1) acyltransferase, mitochondrial membrane
   monolysocardiolipin (1-18:1, 2-16:1, 4-16:1) + phosphatidylcholine (1-18:0, 2-18:1) <-> cardiolipin (1-18:1, 2-16:1, 3-18:1, 4-16:1) + 1-acylglycerophosphocholine (18:0)  (cytoplasm)
   Genes: TAZ1 [YPR140W]

77. MLCL (1-18:1, 2-16:1, 4-16:1):PC (1-18:1, 2-18:1) acyltransferase, mitochondrial membrane
   monolysocardiolipin (1-18:1, 2-16:1, 4-16:1) + phosphatidylcholine (1-18:1, 2-18:1) <-> cardiolipin (1-18:1, 2-16:1, 3-18:1, 4-16:1) + 1-acylglycerophosphocholine (18:1)  (cytoplasm)
   Genes: TAZ1 [YPR140W]

78. MLCL (2-16:1, 3-16:0, 4-18:1):PC (1-18:1, 2-16:1) acyltransferase, mitochondrial membrane
   monolysocardiolipin (2-16:1, 3-16:0, 4-18:1) + phosphatidylcholine (1-18:1, 2-16:1) <-> cardiolipin (1-16:1, 2-16:1, 3-16:0, 4-18:1) + 1-acylglycerophosphocholine (18:1)  (cytoplasm)
   Genes: TAZ1 [YPR140W]

79. CL (1-16:1, 2-16:1, 3-16:0, 4-18:1) phospholipase (3-position), mitochondrial membrane
   H2O + cardiolipin (1-16:1, 2-16:1, 3-16:0, 4-18:1) -> H+ + palmitate + monolysocardiolipin (1-16:1, 2-16:1, 4-18:1)  (cytoplasm)
   Genes: CLD1 [YGR110W]

80. MLCL (1-16:1, 2-16:1, 4-18:1):PC (1-16:0, 2-16:1) acyltransferase, mitochondrial membrane
   monolysocardiolipin (1-16:1, 2-16:1, 4-18:1) + phosphatidylcholine (1-16:0, 2-16:1) <-> cardiolipin (1-16:1, 2-16:1, 3-16:1, 4-18:1) + 1-acylglycerophosphocholine (16:0)  (cytoplasm)
   Genes: TAZ1 [YPR140W]

81. MLCL (2-16:1, 3-16:1, 4-18:1):PC (1-16:0, 2-16:1) acyltransferase, mitochondrial membrane
   monolysocardiolipin (2-16:1, 3-16:1, 4-18:1) + phosphatidylcholine (1-16:0, 2-16:1) <-> cardiolipin (1-16:1, 2-16:1, 3-16:1, 4-18:1) + 1-acylglycerophosphocholine (16:0)  (cytoplasm)
   Genes: TAZ1 [YPR140W]

82. MLCL (2-16:1, 3-16:1, 4-18:1):PC (1-16:1, 2-16:1) acyltransferase, mitochondrial membrane
   monolysocardiolipin (2-16:1, 3-16:1, 4-18:1) + phosphatidylcholine (1-16:1, 2-16:1) <-> cardiolipin (1-16:1, 2-16:1, 3-16:1, 4-18:1) + 1-acylglycerophosphocholine (16:1)  (cytoplasm)
   Genes: TAZ1 [YPR140W]

83. MLCL (2-16:1, 3-16:1, 4-18:1):PC (1-18:0, 2-16:1) acyltransferase, mitochondrial membrane
   monolysocardiolipin (2-16:1, 3-16:1, 4-18:1) + phosphatidylcholine (1-18:0, 2-16:1) <-> cardiolipin (1-16:1, 2-16:1, 3-16:1, 4-18:1) + 1-acylglycerophosphocholine (18:0)  (cytoplasm)
   Genes: TAZ1 [YPR140W]

84. MLCL (2-16:1, 3-16:1, 4-18:1):PC (1-18:1, 2-16:1) acyltransferase, mitochondrial membrane
   monolysocardiolipin (2-16:1, 3-16:1, 4-18:1) + phosphatidylcholine (1-18:1, 2-16:1) <-> cardiolipin (1-16:1, 2-16:1, 3-16:1, 4-18:1) + 1-acylglycerophosphocholine (18:1)  (cytoplasm)
   Genes: TAZ1 [YPR140W]

85. MLCL (1-16:1, 2-16:1, 4-18:1):PC (1-16:1, 2-16:1) acyltransferase, mitochondrial membrane
   monolysocardiolipin (1-16:1, 2-16:1, 4-18:1) + phosphatidylcholine (1-16:1, 2-16:1) <-> cardiolipin (1-16:1, 2-16:1, 3-16:1, 4-18:1) + 1-acylglycerophosphocholine (16:1)  (cytoplasm)
   Genes: TAZ1 [YPR140W]

86. MLCL (1-16:1, 2-16:1, 4-18:1):PC (1-18:0, 2-16:1) acyltransferase, mitochondrial membrane
   monolysocardiolipin (1-16:1, 2-16:1, 4-18:1) + phosphatidylcholine (1-18:0, 2-16:1) <-> cardiolipin (1-16:1, 2-16:1, 3-16:1, 4-18:1) + 1-acylglycerophosphocholine (18:0)  (cytoplasm)
   Genes: TAZ1 [YPR140W]

87. MLCL (1-16:1, 2-16:1, 4-18:1):PC (1-18:1, 2-16:1) acyltransferase, mitochondrial membrane
   monolysocardiolipin (1-16:1, 2-16:1, 4-18:1) + phosphatidylcholine (1-18:1, 2-16:1) <-> cardiolipin (1-16:1, 2-16:1, 3-16:1, 4-18:1) + 1-acylglycerophosphocholine (18:1)  (cytoplasm)
   Genes: TAZ1 [YPR140W]

88. MLCL (2-16:1, 3-16:0, 4-18:1):PC (1-18:1, 2-18:1) acyltransferase, mitochondrial membrane
   monolysocardiolipin (2-16:1, 3-16:0, 4-18:1) + phosphatidylcholine (1-18:1, 2-18:1) <-> cardiolipin (1-18:1, 2-16:1, 3-16:0, 4-18:1) + 1-acylglycerophosphocholine (18:1)  (cytoplasm)
   Genes: TAZ1 [YPR140W]

89. MLCL (2-16:1, 3-16:0, 4-18:1):PC (1-16:0, 2-18:1) acyltransferase, mitochondrial membrane
   monolysocardiolipin (2-16:1, 3-16:0, 4-18:1) + phosphatidylcholine (1-16:0, 2-18:1) <-> cardiolipin (1-18:1, 2-16:1, 3-16:0, 4-18:1) + 1-acylglycerophosphocholine (16:0)  (cytoplasm)
   Genes: TAZ1 [YPR140W]

90. MLCL (2-16:1, 3-16:0, 4-18:1):PC (1-16:1, 2-18:1) acyltransferase, mitochondrial membrane
   monolysocardiolipin (2-16:1, 3-16:0, 4-18:1) + phosphatidylcholine (1-16:1, 2-18:1) <-> cardiolipin (1-18:1, 2-16:1, 3-16:0, 4-18:1) + 1-acylglycerophosphocholine (16:1)  (cytoplasm)
   Genes: TAZ1 [YPR140W]

91. MLCL (2-16:1, 3-16:0, 4-18:1):PC (1-18:0, 2-18:1) acyltransferase, mitochondrial membrane
   monolysocardiolipin (2-16:1, 3-16:0, 4-18:1) + phosphatidylcholine (1-18:0, 2-18:1) <-> cardiolipin (1-18:1, 2-16:1, 3-16:0, 4-18:1) + 1-acylglycerophosphocholine (18:0)  (cytoplasm)
   Genes: TAZ1 [YPR140W]

92. MLCL (2-16:1, 3-16:0, 4-18:1):PC (1-18:0, 2-16:1) acyltransferase, mitochondrial membrane
   monolysocardiolipin (2-16:1, 3-16:0, 4-18:1) + phosphatidylcholine (1-18:0, 2-16:1) <-> cardiolipin (1-16:1, 2-16:1, 3-16:0, 4-18:1) + 1-acylglycerophosphocholine (18:0)  (cytoplasm)
   Genes: TAZ1 [YPR140W]

93. MLCL (2-16:1, 3-16:0, 4-18:1):PC (1-16:0, 2-16:1) acyltransferase, mitochondrial membrane
   monolysocardiolipin (2-16:1, 3-16:0, 4-18:1) + phosphatidylcholine (1-16:0, 2-16:1) <-> cardiolipin (1-16:1, 2-16:1, 3-16:0, 4-18:1) + 1-acylglycerophosphocholine (16:0)  (cytoplasm)
   Genes: TAZ1 [YPR140W]

94. MLCL (2-16:1, 3-16:0, 4-18:1):PC (1-16:1, 2-16:1) acyltransferase, mitochondrial membrane
   monolysocardiolipin (2-16:1, 3-16:0, 4-18:1) + phosphatidylcholine (1-16:1, 2-16:1) <-> cardiolipin (1-16:1, 2-16:1, 3-16:0, 4-18:1) + 1-acylglycerophosphocholine (16:1)  (cytoplasm)
   Genes: TAZ1 [YPR140W]

95. MLCL (2-16:1, 3-16:1, 4-18:1):PC (1-16:1, 2-18:1) acyltransferase, mitochondrial membrane
   monolysocardiolipin (2-16:1, 3-16:1, 4-18:1) + phosphatidylcholine (1-16:1, 2-18:1) <-> cardiolipin (1-18:1, 2-16:1, 3-16:1, 4-18:1) + 1-acylglycerophosphocholine (16:1)  (cytoplasm)
   Genes: TAZ1 [YPR140W]

96. MLCL (2-16:1, 3-16:1, 4-18:1):PC (1-16:0, 2-18:1) acyltransferase, mitochondrial membrane
   monolysocardiolipin (2-16:1, 3-16:1, 4-18:1) + phosphatidylcholine (1-16:0, 2-18:1) <-> cardiolipin (1-18:1, 2-16:1, 3-16:1, 4-18:1) + 1-acylglycerophosphocholine (16:0)  (cytoplasm)
   Genes: TAZ1 [YPR140W]

97. MLCL (2-16:1, 3-16:1, 4-18:1):PC (1-18:0, 2-18:1) acyltransferase, mitochondrial membrane
   monolysocardiolipin (2-16:1, 3-16:1, 4-18:1) + phosphatidylcholine (1-18:0, 2-18:1) <-> cardiolipin (1-18:1, 2-16:1, 3-16:1, 4-18:1) + 1-acylglycerophosphocholine (18:0)  (cytoplasm)
   Genes: TAZ1 [YPR140W]

98. MLCL (2-16:1, 3-16:1, 4-18:1):PC (1-18:1, 2-18:1) acyltransferase, mitochondrial membrane
   monolysocardiolipin (2-16:1, 3-16:1, 4-18:1) + phosphatidylcholine (1-18:1, 2-18:1) <-> cardiolipin (1-18:1, 2-16:1, 3-16:1, 4-18:1) + 1-acylglycerophosphocholine (18:1)  (cytoplasm)
   Genes: TAZ1 [YPR140W]

99. MLCL (1-18:1, 2-16:1, 4-18:1):PC (1-16:0, 2-16:1) acyltransferase, mitochondrial membrane
   monolysocardiolipin (1-18:1, 2-16:1, 4-18:1) + phosphatidylcholine (1-16:0, 2-16:1) <-> cardiolipin (1-18:1, 2-16:1, 3-16:1, 4-18:1) + 1-acylglycerophosphocholine (16:0)  (cytoplasm)
   Genes: TAZ1 [YPR140W]

100. MLCL (1-18:1, 2-16:1, 4-18:1):PC (1-16:1, 2-16:1) acyltransferase, mitochondrial membrane
   monolysocardiolipin (1-18:1, 2-16:1, 4-18:1) + phosphatidylcholine (1-16:1, 2-16:1) <-> cardiolipin (1-18:1, 2-16:1, 3-16:1, 4-18:1) + 1-acylglycerophosphocholine (16:1)  (cytoplasm)
   Genes: TAZ1 [YPR140W]

101. MLCL (1-18:1, 2-16:1, 4-18:1):PC (1-18:0, 2-16:1) acyltransferase, mitochondrial membrane
   monolysocardiolipin (1-18:1, 2-16:1, 4-18:1) + phosphatidylcholine (1-18:0, 2-16:1) <-> cardiolipin (1-18:1, 2-16:1, 3-16:1, 4-18:1) + 1-acylglycerophosphocholine (18:0)  (cytoplasm)
   Genes: TAZ1 [YPR140W]

102. MLCL (1-18:1, 2-16:1, 4-18:1):PC (1-18:1, 2-16:1) acyltransferase, mitochondrial membrane
   monolysocardiolipin (1-18:1, 2-16:1, 4-18:1) + phosphatidylcholine (1-18:1, 2-16:1) <-> cardiolipin (1-18:1, 2-16:1, 3-16:1, 4-18:1) + 1-acylglycerophosphocholine (18:1)  (cytoplasm)
   Genes: TAZ1 [YPR140W]

103. MLCL (2-18:1, 3-16:0, 4-16:1):PC (1-18:1, 2-16:1) acyltransferase, mitochondrial membrane
   monolysocardiolipin (2-18:1, 3-16:0, 4-16:1) + phosphatidylcholine (1-18:1, 2-16:1) <-> cardiolipin (1-16:1, 2-18:1, 3-16:0, 4-16:1) + 1-acylglycerophosphocholine (18:1)  (cytoplasm)
   Genes: TAZ1 [YPR140W]

104. MLCL (2-18:1, 3-16:0, 4-16:1):PC (1-16:0, 2-16:1) acyltransferase, mitochondrial membrane
   monolysocardiolipin (2-18:1, 3-16:0, 4-16:1) + phosphatidylcholine (1-16:0, 2-16:1) <-> cardiolipin (1-16:1, 2-18:1, 3-16:0, 4-16:1) + 1-acylglycerophosphocholine (16:0)  (cytoplasm)
   Genes: TAZ1 [YPR140W]

105. MLCL (2-18:1, 3-16:0, 4-16:1):PC (1-16:1, 2-16:1) acyltransferase, mitochondrial membrane
   monolysocardiolipin (2-18:1, 3-16:0, 4-16:1) + phosphatidylcholine (1-16:1, 2-16:1) <-> cardiolipin (1-16:1, 2-18:1, 3-16:0, 4-16:1) + 1-acylglycerophosphocholine (16:1)  (cytoplasm)
   Genes: TAZ1 [YPR140W]

106. MLCL (2-18:1, 3-16:0, 4-16:1):PC (1-18:0, 2-16:1) acyltransferase, mitochondrial membrane
   monolysocardiolipin (2-18:1, 3-16:0, 4-16:1) + phosphatidylcholine (1-18:0, 2-16:1) <-> cardiolipin (1-16:1, 2-18:1, 3-16:0, 4-16:1) + 1-acylglycerophosphocholine (18:0)  (cytoplasm)
   Genes: TAZ1 [YPR140W]

107. MLCL (2-18:1, 3-16:0, 4-16:1):PC (1-18:0, 2-18:1) acyltransferase, mitochondrial membrane
   monolysocardiolipin (2-18:1, 3-16:0, 4-16:1) + phosphatidylcholine (1-18:0, 2-18:1) <-> 1-acylglycerophosphocholine (18:0) + cardiolipin (1-18:1, 2-18:1, 3-16:0, 4-16:1)  (cytoplasm)
   Genes: TAZ1 [YPR140W]

108. MLCL (2-18:1, 3-16:1, 4-16:1):PC (1-18:0, 2-16:1) acyltransferase, mitochondrial membrane
   monolysocardiolipin (2-18:1, 3-16:1, 4-16:1) + phosphatidylcholine (1-18:0, 2-16:1) <-> cardiolipin (1-16:1, 2-18:1, 3-16:1, 4-16:1) + 1-acylglycerophosphocholine (18:0)  (cytoplasm)
   Genes: TAZ1 [YPR140W]

109. MLCL (2-18:1, 3-16:1, 4-16:1):PC (1-16:0, 2-16:1) acyltransferase, mitochondrial membrane
   monolysocardiolipin (2-18:1, 3-16:1, 4-16:1) + phosphatidylcholine (1-16:0, 2-16:1) <-> cardiolipin (1-16:1, 2-18:1, 3-16:1, 4-16:1) + 1-acylglycerophosphocholine (16:0)  (cytoplasm)
   Genes: TAZ1 [YPR140W]

110. MLCL (2-18:1, 3-16:1, 4-16:1):PC (1-16:1, 2-16:1) acyltransferase, mitochondrial membrane
   monolysocardiolipin (2-18:1, 3-16:1, 4-16:1) + phosphatidylcholine (1-16:1, 2-16:1) <-> cardiolipin (1-16:1, 2-18:1, 3-16:1, 4-16:1) + 1-acylglycerophosphocholine (16:1)  (cytoplasm)
   Genes: TAZ1 [YPR140W]

111. MLCL (2-18:1, 3-16:1, 4-16:1):PC (1-18:1, 2-16:1) acyltransferase, mitochondrial membrane
   monolysocardiolipin (2-18:1, 3-16:1, 4-16:1) + phosphatidylcholine (1-18:1, 2-16:1) <-> cardiolipin (1-16:1, 2-18:1, 3-16:1, 4-16:1) + 1-acylglycerophosphocholine (18:1)  (cytoplasm)
   Genes: TAZ1 [YPR140W]

112. MLCL (1-16:1, 2-18:1, 4-16:1):PC (1-16:0, 2-16:1) acyltransferase, mitochondrial membrane
   monolysocardiolipin (1-16:1, 2-18:1, 4-16:1) + phosphatidylcholine (1-16:0, 2-16:1) <-> cardiolipin (1-16:1, 2-18:1, 3-16:1, 4-16:1) + 1-acylglycerophosphocholine (16:0)  (cytoplasm)
   Genes: TAZ1 [YPR140W]

113. MLCL (1-16:1, 2-18:1, 4-16:1):PC (1-16:1, 2-16:1) acyltransferase, mitochondrial membrane
   monolysocardiolipin (1-16:1, 2-18:1, 4-16:1) + phosphatidylcholine (1-16:1, 2-16:1) <-> cardiolipin (1-16:1, 2-18:1, 3-16:1, 4-16:1) + 1-acylglycerophosphocholine (16:1)  (cytoplasm)
   Genes: TAZ1 [YPR140W]

114. MLCL (1-16:1, 2-18:1, 4-16:1):PC (1-18:0, 2-16:1) acyltransferase, mitochondrial membrane
   monolysocardiolipin (1-16:1, 2-18:1, 4-16:1) + phosphatidylcholine (1-18:0, 2-16:1) <-> cardiolipin (1-16:1, 2-18:1, 3-16:1, 4-16:1) + 1-acylglycerophosphocholine (18:0)  (cytoplasm)
   Genes: TAZ1 [YPR140W]

115. MLCL (1-16:1, 2-18:1, 4-16:1):PC (1-18:1, 2-16:1) acyltransferase, mitochondrial membrane
   monolysocardiolipin (1-16:1, 2-18:1, 4-16:1) + phosphatidylcholine (1-18:1, 2-16:1) <-> cardiolipin (1-16:1, 2-18:1, 3-16:1, 4-16:1) + 1-acylglycerophosphocholine (18:1)  (cytoplasm)
   Genes: TAZ1 [YPR140W]